One subsystem of AGORA2 Escherichia coli P0301867 13, a genome-scale metabolic model of Escherichia coli P0301867 13, version 2.01: 189 reactions and 27 genes (part 2 of 2).

98. anteisoheptadecanoyl-CDPdiacylglycerolsn-glycerol-3-phosphate 3-phosphatidyltransferase, EC 2.7.8.5
   CDP-1,2-dianteisoheptadecanoylglycerol (14-methyl-hexadecanoyl, anteiso-C17) + Glycerol 3-phosphate -> CMP + proton + Phosphatidylglycerophosphate (14-methyl-hexadecanoyl, anteiso-C17)  (cytosol)
   Genes: ECP030186713_RS08265 or ECP030186713_RS11050

99. anteisoheptadecanoyl-Phosphatidylglycerophosphate phosphohydrolase, EC 3.1.3.27
   Water + Phosphatidylglycerophosphate (14-methyl-hexadecanoyl, anteiso-C17) -> Phosphatidylglycerol (14-methyl-hexadecanoyl, anteiso-C17) + hydrogenphosphate  (cytosol)
   Genes: ECP030186713_RS02795 or ECP030186713_RS07750

100. anteisoheptadecanoyl-CDPdiacylglycerol-serine O-phosphatidyltransferase, EC 2.7.8.8
   CDP-1,2-dianteisoheptadecanoylglycerol (14-methyl-hexadecanoyl, anteiso-C17) + L-serine -> CMP + proton + Phosphatidylserine (14-methyl-hexadecanoyl, anteiso-C17)  (cytosol)
   Genes: ECP030186713_RS14550

101. anteisoheptadecanoyl-phosphatidylserine decarboxylase, EC 4.1.1.65
   proton + Phosphatidylserine (14-methyl-hexadecanoyl, anteiso-C17) -> Carbon dioxide + Phosphatidylethanolamine (14-methyl-hexadecanoyl, anteiso-C17)  (cytosol)
   Genes: ECP030186713_RS24060

102. isotetradecanoyl-glycerol-3-phosphate O-acyltransferase, EC 2.3.1.15
   Glycerol 3-phosphate + proton + fa1coa,Iso-C14:0 CoA Isotetradecanoyl-CoA -> 1-isotetradecanoyl-sn-glycerol 3-phosphate (12-methyl-tridecanoyl, iso-C14) + Coenzyme A  (cytosol)
   Genes: ECP030186713_RS23310 or (ECP030186713_RS17720 and ECP030186713_RS06680)

103. isotetradecanoyl-1-acylglycerol-3-phosphate O-acyltransferase, EC 2.3.1.51
   1-isotetradecanoyl-sn-glycerol 3-phosphate (12-methyl-tridecanoyl, iso-C14) + fa1coa,Iso-C14:0 CoA Isotetradecanoyl-CoA -> Coenzyme A + proton + 1,2-diisotetradecanoyl-sn-glycerol 3-phosphate (12-methyl-tridecanoyl, iso-C14)  (cytosol)
   Genes: ECP030186713_RS17495

104. isotetradecanoyl-phosphatidate cytidylyltransferase, EC 2.7.7.41
   CTP + proton + 1,2-diisotetradecanoyl-sn-glycerol 3-phosphate (12-methyl-tridecanoyl, iso-C14) -> CDP-1,2-diisotetradecanoylglycerol (12-methyl-tridecanoyl, iso-C14) + Diphosphate  (cytosol)
   Genes: ECP030186713_RS08270 or ECP030186713_RS01225

105. isotetradecanoyl-CDPdiacylglycerolsn-glycerol-3-phosphate 3-phosphatidyltransferase, EC 2.7.8.5
   CDP-1,2-diisotetradecanoylglycerol (12-methyl-tridecanoyl, iso-C14) + Glycerol 3-phosphate -> CMP + proton + Phosphatidylglycerophosphate (12-methyltridecanoyl, iso-C14)  (cytosol)
   Genes: ECP030186713_RS08265 or ECP030186713_RS11050

106. isotetradecanoyl-Phosphatidylglycerophosphate phosphohydrolase, EC 3.1.3.27
   Water + Phosphatidylglycerophosphate (12-methyltridecanoyl, iso-C14) -> Phosphatidylglycerol (12-methyltridecanoyl, iso-C14) + hydrogenphosphate  (cytosol)
   Genes: ECP030186713_RS02795 or ECP030186713_RS07750

107. isotetradecanoyl-CDPdiacylglycerol-serine O-phosphatidyltransferase, EC 2.7.8.8
   CDP-1,2-diisotetradecanoylglycerol (12-methyl-tridecanoyl, iso-C14) + L-serine -> CMP + proton + Phosphatidylserine (12-methyl-tridecanoyl, iso-C14)  (cytosol)
   Genes: ECP030186713_RS14550

108. isotetradecanoyl-phosphatidylserine decarboxylase, EC 4.1.1.65
   proton + Phosphatidylserine (12-methyl-tridecanoyl, iso-C14) -> Carbon dioxide + Phosphatidylethanolamine (12-methyl-tridecanoyl, iso-C14)  (cytosol)
   Genes: ECP030186713_RS24060

109. isopentadecanoyl-glycerol-3-phosphate O-acyltransferase, EC 2.3.1.15
   Glycerol 3-phosphate + proton + fa3coa,Iso-C15:0 CoA Isopentadecanoyl-CoA -> 1-isopentadecanoyl-sn-glycerol 3-phosphate (13-methyl-tetradecanoyl, iso-C15) + Coenzyme A  (cytosol)
   Genes: ECP030186713_RS23310 or (ECP030186713_RS06680 and ECP030186713_RS17720)

110. isopentadecanoyl-1-acylglycerol-3-phosphate O-acyltransferase, EC 2.3.1.51
   1-isopentadecanoyl-sn-glycerol 3-phosphate (13-methyl-tetradecanoyl, iso-C15) + fa3coa,Iso-C15:0 CoA Isopentadecanoyl-CoA -> Coenzyme A + proton + 1,2-diisopentadecanoyl-sn-glycerol 3-phosphate (13-methyl-tetradecanoyl, iso-C15)  (cytosol)
   Genes: ECP030186713_RS17495

111. isopentadecanoyl-phosphatidate cytidylyltransferase, EC 2.7.7.41
   CTP + proton + 1,2-diisopentadecanoyl-sn-glycerol 3-phosphate (13-methyl-tetradecanoyl, iso-C15) -> CDP-1,2-diisopentadecanoylglycerol (13-methyl-tetradecanoyl, iso-C15) + Diphosphate  (cytosol)
   Genes: ECP030186713_RS01225 or ECP030186713_RS08270

112. isopentadecanoyl-CDPdiacylglycerolsn-glycerol-3-phosphate 3-phosphatidyltransferase, EC 2.7.8.5
   CDP-1,2-diisopentadecanoylglycerol (13-methyl-tetradecanoyl, iso-C15) + Glycerol 3-phosphate -> CMP + proton + Phosphatidylglycerophosphate (13-methyltetradecanoyl, iso-C15)  (cytosol)
   Genes: ECP030186713_RS11050 or ECP030186713_RS08265

113. isopentadecanoyl-Phosphatidylglycerophosphate phosphohydrolase, EC 3.1.3.27
   Water + Phosphatidylglycerophosphate (13-methyltetradecanoyl, iso-C15) -> Phosphatidylglycerol (13-methyltetradecanoyl, iso-C15) + hydrogenphosphate  (cytosol)
   Genes: ECP030186713_RS02795 or ECP030186713_RS07750

114. isopentadecanoyl-CDPdiacylglycerol-serine O-phosphatidyltransferase, EC 2.7.8.8
   CDP-1,2-diisopentadecanoylglycerol (13-methyl-tetradecanoyl, iso-C15) + L-serine -> CMP + proton + Phosphatidylserine (13-methyl-tetradecanoyl, iso-C15)  (cytosol)
   Genes: ECP030186713_RS14550

115. isopentadecanoyl-phosphatidylserine decarboxylase, EC 4.1.1.65
   proton + Phosphatidylserine (13-methyl-tetradecanoyl, iso-C15) -> Carbon dioxide + Phosphatidylethanolamine (13-methyl-tetradecanoyl, iso-C15)  (cytosol)
   Genes: ECP030186713_RS24060

116. isohexadecanoyl-glycerol-3-phosphate O-acyltransferase, EC 2.3.1.15
   Glycerol 3-phosphate + proton + fa6coa,Iso-C16:0 CoA Isohexadecanoyl-CoA -> 1-isohexadecanoyl-sn-glycerol 3-phosphate (14-methyl-pentadecanoyl, iso-C16) + Coenzyme A  (cytosol)
   Genes: ECP030186713_RS23310 or (ECP030186713_RS17720 and ECP030186713_RS06680)

117. isohexadecanoyl-1-acylglycerol-3-phosphate O-acyltransferase, EC 2.3.1.51
   1-isohexadecanoyl-sn-glycerol 3-phosphate (14-methyl-pentadecanoyl, iso-C16) + fa6coa,Iso-C16:0 CoA Isohexadecanoyl-CoA -> Coenzyme A + proton + 1,2-diisohexadecanoyl-sn-glycerol 3-phosphate (14-methyl-pentadecanoyl, iso-C16)  (cytosol)
   Genes: ECP030186713_RS17495

118. isohexadecanoyl-phosphatidate cytidylyltransferase, EC 2.7.7.41
   CTP + proton + 1,2-diisohexadecanoyl-sn-glycerol 3-phosphate (14-methyl-pentadecanoyl, iso-C16) -> CDP-1,2-diisohexadecanoylglycerol (14-methyl-pentadecanoyl, iso-C16) + Diphosphate  (cytosol)
   Genes: ECP030186713_RS08270 or ECP030186713_RS01225

119. isohexadecanoyl-CDPdiacylglycerolsn-glycerol-3-phosphate 3-phosphatidyltransferase, EC 2.7.8.5
   CDP-1,2-diisohexadecanoylglycerol (14-methyl-pentadecanoyl, iso-C16) + Glycerol 3-phosphate -> CMP + proton + Phosphatidylglycerophosphate (14-methylpentadecanoyl, iso-C16)  (cytosol)
   Genes: ECP030186713_RS08265 or ECP030186713_RS11050

120. isohexadecanoyl-Phosphatidylglycerophosphate phosphohydrolase, EC 3.1.3.27
   Water + Phosphatidylglycerophosphate (14-methylpentadecanoyl, iso-C16) -> Phosphatidylglycerol (14-methylpentadecanoyl, iso-C16) + hydrogenphosphate  (cytosol)
   Genes: ECP030186713_RS02795 or ECP030186713_RS07750

121. isohexadecanoyl-CDPdiacylglycerol-serine O-phosphatidyltransferase, EC 2.7.8.8
   CDP-1,2-diisohexadecanoylglycerol (14-methyl-pentadecanoyl, iso-C16) + L-serine -> CMP + proton + Phosphatidylserine (14-methyl-pentadecanoyl, iso-C16)  (cytosol)
   Genes: ECP030186713_RS14550

122. isohexadecanoyl-phosphatidylserine decarboxylase, EC 4.1.1.65
   proton + Phosphatidylserine (14-methyl-pentadecanoyl, iso-C16) -> Carbon dioxide + Phosphatidylethanolamine (14-methyl-pentadecanoyl, iso-C16)  (cytosol)
   Genes: ECP030186713_RS24060

123. isoheptadecanoyl-glycerol-3-phosphate O-acyltransferase, EC 2.3.1.15
   Glycerol 3-phosphate + fa11coa, Iso-C17:0 CoA Isoheptadecanoyl-CoA -> 1-isoheptadecanoyl-sn-glycerol 3-phosphate (15-methyl-hexadecanoyl, iso-C17) + Coenzyme A  (cytosol)
   Genes: ECP030186713_RS23310 or (ECP030186713_RS17720 and ECP030186713_RS06680)

124. isoheptadecanoyl-1-acylglycerol-3-phosphate O-acyltransferase, EC 2.3.1.51
   1-isoheptadecanoyl-sn-glycerol 3-phosphate (15-methyl-hexadecanoyl, iso-C17) + fa11coa, Iso-C17:0 CoA Isoheptadecanoyl-CoA -> Coenzyme A + 1,2-diisoheptadecanoyl-sn-glycerol 3-phosphate (15-methyl-hexadecanoyl, iso-C17)  (cytosol)
   Genes: ECP030186713_RS17495

125. isoheptadecanoyl-phosphatidate cytidylyltransferase, EC 2.7.7.41
   CTP + proton + 1,2-diisoheptadecanoyl-sn-glycerol 3-phosphate (15-methyl-hexadecanoyl, iso-C17) -> CDP-1,2-diisoheptadecanoylglycerol (15-methyl-hexadecanoyl, iso-C17) + Diphosphate  (cytosol)
   Genes: ECP030186713_RS08270 or ECP030186713_RS01225

126. isoheptadecanoyl-CDPdiacylglycerolsn-glycerol-3-phosphate 3-phosphatidyltransferase, EC 2.7.8.5
   CDP-1,2-diisoheptadecanoylglycerol (15-methyl-hexadecanoyl, iso-C17) + Glycerol 3-phosphate -> CMP + proton + Phosphatidylglycerophosphate (15-methyl-hexadecanoyl, iso-C17)  (cytosol)
   Genes: ECP030186713_RS08265 or ECP030186713_RS11050

127. isoheptadecanoyl-Phosphatidylglycerophosphate phosphohydrolase, EC 3.1.3.27
   Water + Phosphatidylglycerophosphate (15-methyl-hexadecanoyl, iso-C17) -> Phosphatidylglycerol (15-methyl-hexadecanoyl, iso-C17) + hydrogenphosphate  (cytosol)
   Genes: ECP030186713_RS02795 or ECP030186713_RS07750

128. isoheptadecanoyl-CDPdiacylglycerol-serine O-phosphatidyltransferase, EC 2.7.8.8
   CDP-1,2-diisoheptadecanoylglycerol (15-methyl-hexadecanoyl, iso-C17) + L-serine -> CMP + proton + Phosphatidylserine (15-methyl-hexadecanoyl, iso-C17)  (cytosol)
   Genes: ECP030186713_RS14550

129. isoheptadecanoyl-phosphatidylserine decarboxylase, EC 4.1.1.65
   proton + Phosphatidylserine (15-methyl-hexadecanoyl, iso-C17) -> Carbon dioxide + Phosphatidylethanolamine (15-methyl-hexadecanoyl, iso-C17)  (cytosol)
   Genes: ECP030186713_RS24060

130. Glycerol-3-Phosphate Dehydrogenase (NAD), EC 1.1.1.94
   Glycerol 3-phosphate + Nicotinamide adenine dinucleotide <-> Dihydroxyacetone phosphate + proton + Nicotinamide adenine dinucleotide - reduced  (cytosol)
   Genes: ECP030186713_RS20665

131. glycerol-3-phosphate dehydrogenase (NADP), EC 1.1.1.94
   Glycerol 3-phosphate + Nicotinamide adenine dinucleotide phosphate -> Dihydroxyacetone phosphate + proton + Nicotinamide adenine dinucleotide phosphate - reduced  (cytosol)
   Genes: ECP030186713_RS20665

132. glycerol-3-phosphate dehydrogenase (ubiquinone-8), EC 1.1.99.5
   Glycerol 3-phosphate + Ubiquinone-8 -> Dihydroxyacetone phosphate + Ubiquinol-8  (cytosol)
   Genes: ECP030186713_RS19595 or (ECP030186713_RS12895 and ECP030186713_RS12900)

133. glycerol-3-phosphate dehydrogenase (menaquinone-8), EC 1.1.99.5
   Glycerol 3-phosphate + Menaquinone 8 -> Dihydroxyacetone phosphate + Menaquinol 8  (cytosol)
   Genes: ECP030186713_RS19595 or (ECP030186713_RS12900 and ECP030186713_RS12895)

134. glycerol-3-phosphate dehydrogenase (demethylmenaquinone-8), EC 1.1.99.5
   2-Demethylmenaquinone 8 + Glycerol 3-phosphate -> 2-Demethylmenaquinol 8 + Dihydroxyacetone phosphate  (cytosol)
   Genes: ECP030186713_RS19595 or (ECP030186713_RS12895 and ECP030186713_RS12900)

135. glycerol 3 phosphate dehydrogenase FAD irreversible
   Flavin adenine dinucleotide oxidized + Glycerol 3-phosphate -> Dihydroxyacetone phosphate + Flavin adenine dinucleotide reduced  (cytosol)
   Genes: ECP030186713_RS12900 or ECP030186713_RS19595 or ECP030186713_RS12895

136. Phosphatidylserine syntase (n-C14:0), EC 2.7.8.8
   CDP-1,2-ditetradecanoylglycerol + L-serine -> CMP + proton + phosphatidylserine (ditetradecanoyl, n-C14:0)  (cytosol)
   Genes: ECP030186713_RS14550

137. Phosphatidylserine decarboxylase (n-C14:0), EC 4.1.1.65
   proton + phosphatidylserine (ditetradecanoyl, n-C14:0) -> Carbon dioxide + phosphatidylethanolamine (ditetradecanoyl, n-C14:0)  (cytosol)
   Genes: ECP030186713_RS24060

138. 6-carboxyhexanoate-CoA ligase, EC 6.2.1.14
   ATP + Coenzyme A + Pimelate -> AMP + Pimeloyl-CoA + Diphosphate  (cytosol)

139. diacylglycerol kinase (n-C12:0), EC 2.7.1.107
   1,2-Diacyl-sn-glycerol (didodecanoyl, n-C12:0) + ATP -> ADP + proton + 1,2-didodecanoyl-sn-glycerol 3-phosphate  (cytosol)
   Genes: ECP030186713_RS23315

140. diacylglycerol kinase (n-C14:0), EC 2.7.1.107
   1,2-Diacyl-sn-glycerol (ditetradecanoyl, n-C14:0) + ATP -> ADP + proton + 1,2-ditetradecanoyl-sn-glycerol 3-phosphate  (cytosol)
   Genes: ECP030186713_RS23315

141. diacylglycerol kinase (n-C14:1), EC 2.7.1.107
   1,2-Diacyl-sn-glycerol (ditetradec-7-enoyl, n-C14:1) + ATP -> ADP + proton + 1,2-ditetradec-7-enoyl-sn-glycerol 3-phosphate  (cytosol)
   Genes: ECP030186713_RS23315

142. diacylglycerol kinase (n-C16:0), EC 2.7.1.107
   1,2-Diacyl-sn-glycerol (dihexadecanoyl, n-C16:0) + ATP -> ADP + proton + 1,2-dihexadecanoyl-sn-glycerol 3-phosphate  (cytosol)
   Genes: ECP030186713_RS23315

143. diacylglycerol kinase (n-C16:1), EC 2.7.1.107
   1,2-Diacyl-sn-glycerol (dihexadec-9-enoyl, n-C16:1) + ATP -> ADP + proton + 1,2-dihexadec-9-enoyl-sn-glycerol 3-phosphate  (cytosol)
   Genes: ECP030186713_RS23315

144. diacylglycerol kinase (n-C18:0), EC 2.7.1.107
   1,2-Diacyl-sn-glycerol (dioctadecanoyl, n-C18:0) + ATP -> ADP + proton + 1,2-dioctadecanoyl-sn-glycerol 3-phosphate  (cytosol)
   Genes: ECP030186713_RS23315

145. diacylglycerol kinase (n-C18:1), EC 2.7.1.107
   1,2-Diacyl-sn-glycerol (dioctadec-11-enoyl, n-C18:1) + ATP -> ADP + proton + 1,2-dioctadec-11-enoyl-sn-glycerol 3-phosphate  (cytosol)
   Genes: ECP030186713_RS23315

146. Glycerophosphodiester Phosphodiesterase (Glycerophosphocholine), EC 3.1.4.2, 3.1.4.46
   sn-Glycero-3-phosphocholine + Water -> Choline + Glycerol 3-phosphate + proton  (cytosol)
   Genes: ECP030186713_RS19710 or ECP030186713_RS12885

147. anteisoheptadecanoyl-Diacylglycerol kinase, EC 2.7.1.107
   1,2-Dianteisoheptadecanoyl-sn-glycerol + ATP -> ADP + proton + 1,2-dianteisoheptadecanoyl-sn-glycerol 3-phosphate (14-methyl-hexadecanoyl, anteiso-C17)  (cytosol)
   Genes: ECP030186713_RS23315

148. anteisopentadecanoyl-Diacylglycerol kinase, EC 2.7.1.107
   1,2-Dianteisopentadecanoyl-sn-glycerol + ATP -> ADP + proton + 1,2-dianteisopentadecanoyl-sn-glycerol 3-phosphate (12-methyl-tetradecanoyl, anteiso-C15)  (cytosol)
   Genes: ECP030186713_RS23315

149. isoheptadecanoyl-Diacylglycerol kinase, EC 2.7.1.107
   1,2-Diisoheptadecanoyl-sn-glycerol + ATP -> ADP + proton + 1,2-diisoheptadecanoyl-sn-glycerol 3-phosphate (15-methyl-hexadecanoyl, iso-C17)  (cytosol)
   Genes: ECP030186713_RS23315

150. isohexadecanoyl-Diacylglycerol kinase, EC 2.7.1.107
   1,2-Diisohexadecanoyl-sn-glycerol + ATP -> ADP + proton + 1,2-diisohexadecanoyl-sn-glycerol 3-phosphate (14-methyl-pentadecanoyl, iso-C16)  (cytosol)
   Genes: ECP030186713_RS23315

151. isopentadecanoyl-Diacylglycerol kinase, EC 2.7.1.107
   1,2-Diisopentadecanoyl-sn-glycerol + ATP -> ADP + proton + 1,2-diisopentadecanoyl-sn-glycerol 3-phosphate (13-methyl-tetradecanoyl, iso-C15)  (cytosol)
   Genes: ECP030186713_RS23315

152. isotetradecanoyl-Diacylglycerol kinase, EC 2.7.1.107
   1,2-Diisotetradecanoyl-sn-glycerol + ATP -> ADP + proton + 1,2-diisotetradecanoyl-sn-glycerol 3-phosphate (12-methyl-tridecanoyl, iso-C14)  (cytosol)
   Genes: ECP030186713_RS23315

153. Lysophospholipase L1 (2-acylglycerophosphoethanolamine, n-C12:0), EC 3.1.1.5
   1-Acyl-sn-glycero-3-phosphoethanolamine (n-C12:0) + Water -> laurate + sn-Glycero-3-phosphoethanolamine + proton  (cytosol)
   Genes: ECP030186713_RS21955

154. Glycerophosphodiester phosphodiesterase (Glycerophosphoethanolamine), EC 3.1.4.46
   sn-Glycero-3-phosphoethanolamine + Water -> Ethanolamine + Glycerol 3-phosphate + proton  (cytosol)
   Genes: ECP030186713_RS19710 or ECP030186713_RS12885

155. Lysophospholipase L1 (2-acylglycerophosphoethanolamine, n-C14:0), EC 3.1.1.5
   1-Acyl-sn-glycero-3-phosphoethanolamine (n-C14:0) + Water -> sn-Glycero-3-phosphoethanolamine + proton + tetradecanoate (n-C14:0)  (cytosol)
   Genes: ECP030186713_RS21955

156. Lysophospholipase L1 (2-acylglycerophosphoethanolamine, n-C14:1), EC 3.1.1.5
   1-Acyl-sn-glycero-3-phosphoethanolamine (n-C14:1) + Water -> sn-Glycero-3-phosphoethanolamine + proton + tetradecenoate (n-C14:1)  (cytosol)
   Genes: ECP030186713_RS21955

157. Lysophospholipase L1 (2-acylglycerophosphoethanolamine, n-C16:0), EC 3.1.1.5
   1-Acyl-sn-glycero-3-phosphoethanolamine (n-C16:0) + Water -> sn-Glycero-3-phosphoethanolamine + proton + Hexadecanoate (n-C16:0)  (cytosol)
   Genes: ECP030186713_RS21955

158. Lysophospholipase L1 (2-acylglycerophosphoethanolamine, n-C16:1), EC 3.1.1.5
   1-Acyl-sn-glycero-3-phosphoethanolamine (n-C16:1) + Water -> sn-Glycero-3-phosphoethanolamine + proton + Hexadecenoate (n-C16:1)  (cytosol)
   Genes: ECP030186713_RS21955

159. Lysophospholipase L1 (2-acylglycerophosphoethanolamine, n-C18:0), EC 3.1.1.5
   1-Acyl-sn-glycero-3-phosphoethanolamine (n-C18:0) + Water -> sn-Glycero-3-phosphoethanolamine + proton + octadecanoate (n-C18:0)  (cytosol)
   Genes: ECP030186713_RS21955

160. Lysophospholipase L1 (2-acylglycerophosphoethanolamine, n-C18:1), EC 3.1.1.5
   1-Acyl-sn-glycero-3-phosphoethanolamine (n-C18:1) + Water -> sn-Glycero-3-phosphoethanolamine + proton + octadecenoate (n-C18:1)  (cytosol)
   Genes: ECP030186713_RS21955

161. Lysophospholipase L1 (2-acylglycerophosphoglycerol, n-C12:0), EC 3.1.1.5
   1-Acyl-sn-glycero-3-phosphoglycerol (n-C12:0) + Water -> laurate + Glycerophosphoglycerol + proton  (cytosol)
   Genes: ECP030186713_RS21955

162. Glycerophosphodiester phosphodiesterase (Glycerophosphoglycerol), EC 3.1.4.46
   Glycerophosphoglycerol + Water -> Glycerol 3-phosphate + Glycerol + proton  (cytosol)
   Genes: ECP030186713_RS19710 or ECP030186713_RS12885

163. Lysophospholipase L1 (2-acylglycerophosphoglycerol, n-C14:0), EC 3.1.1.5
   1-Acyl-sn-glycero-3-phosphoglycerol (n-C14:0) + Water -> Glycerophosphoglycerol + proton + tetradecanoate (n-C14:0)  (cytosol)
   Genes: ECP030186713_RS21955

164. Lysophospholipase L1 (2-acylglycerophosphoglycerol, n-C14:1), EC 3.1.1.5
   1-Acyl-sn-glycero-3-phosphoglycerol (n-C14:1) + Water -> Glycerophosphoglycerol + proton + tetradecenoate (n-C14:1)  (cytosol)
   Genes: ECP030186713_RS21955

165. Lysophospholipase L1 (2-acylglycerophosphoglycerol, n-C16:0), EC 3.1.1.5
   1-Acyl-sn-glycero-3-phosphoglycerol (n-C16:0) + Water -> Glycerophosphoglycerol + proton + Hexadecanoate (n-C16:0)  (cytosol)
   Genes: ECP030186713_RS21955

166. Lysophospholipase L1 (2-acylglycerophosphoglycerol, n-C16:1), EC 3.1.1.5
   1-Acyl-sn-glycero-3-phosphoglycerol (n-C16:1) + Water -> Glycerophosphoglycerol + proton + Hexadecenoate (n-C16:1)  (cytosol)
   Genes: ECP030186713_RS21955

167. Lysophospholipase L1 (2-acylglycerophosphoglycerol, n-C18:0), EC 3.1.1.5
   1-Acyl-sn-glycero-3-phosphoglycerol (n-C18:0) + Water -> Glycerophosphoglycerol + proton + octadecanoate (n-C18:0)  (cytosol)
   Genes: ECP030186713_RS21955

168. Lysophospholipase L1 (2-acylglycerophosphoglycerol, n-C18:1), EC 3.1.1.5
   1-Acyl-sn-glycero-3-phosphoglycerol (n-C18:1) + Water -> Glycerophosphoglycerol + proton + octadecenoate (n-C18:1)  (cytosol)
   Genes: ECP030186713_RS21955

169. Lysophospholipase L2 (2-acylglycerophosphotidate, n-C12:0), EC 3.1.1.5
   2-dodecanoyl-sn-glycerol 3-phosphate + Water -> laurate + Glycerol 3-phosphate + 2 proton  (cytosol)
   Genes: ECP030186713_RS21955

170. Lysophospholipase L2 (2-acylglycerophosphotidate, n-C14:0), EC 3.1.1.5
   2-tetradecanoyl-sn-glycerol 3-phosphate + Water -> Glycerol 3-phosphate + 2 proton + tetradecanoate (n-C14:0)  (cytosol)
   Genes: ECP030186713_RS21955

171. Lysophospholipase L2 (2-acylglycerophosphotidate, n-C14:1), EC 3.1.1.5
   2-tetradec-7-enoyl-sn-glycerol 3-phosphate + Water -> Glycerol 3-phosphate + 2 proton + tetradecenoate (n-C14:1)  (cytosol)
   Genes: ECP030186713_RS21955

172. Lysophospholipase L2 (2-acylglycerophosphotidate, n-C16:0), EC 3.1.1.5
   2-hexadecanoyl-sn-glycerol 3-phosphate + Water -> Glycerol 3-phosphate + 2 proton + Hexadecanoate (n-C16:0)  (cytosol)
   Genes: ECP030186713_RS21955

173. Lysophospholipase L2 (2-acylglycerophosphotidate, n-C16:1), EC 3.1.1.5
   2-hexadec-9-enoyl-sn-glycerol 3-phosphate + Water -> Glycerol 3-phosphate + 2 proton + Hexadecenoate (n-C16:1)  (cytosol)
   Genes: ECP030186713_RS21955

174. Lysophospholipase L2 (2-acylglycerophosphotidate, n-C18:0), EC 3.1.1.5
   2-octadecanoyl-sn-glycerol 3-phosphate + Water -> Glycerol 3-phosphate + 2 proton + octadecanoate (n-C18:0)  (cytosol)
   Genes: ECP030186713_RS21955

175. Lysophospholipase L2 (2-acylglycerophosphotidate, n-C18:1), EC 3.1.1.5
   2-octadec-11-enoyl-sn-glycerol 3-phosphate + Water -> Glycerol 3-phosphate + 2 proton + octadecenoate (n-C18:1)  (cytosol)
   Genes: ECP030186713_RS21955

176. Lysophospholipase L2 (2-acylglycerophosphoethanolamine, n-C12:0), EC 3.1.1.5
   2-Acyl-sn-glycero-3-phosphoethanolamine (n-C12:0) + Water -> laurate + sn-Glycero-3-phosphoethanolamine + proton  (cytosol)
   Genes: ECP030186713_RS21955

177. Lysophospholipase L2 (2-acylglycerophosphoethanolamine, n-C14:0), EC 3.1.1.5
   2-Acyl-sn-glycero-3-phosphoethanolamine (n-C14:0) + Water -> sn-Glycero-3-phosphoethanolamine + proton + tetradecanoate (n-C14:0)  (cytosol)
   Genes: ECP030186713_RS21955

178. Lysophospholipase L2 (2-acylglycerophosphoethanolamine, n-C14:1), EC 3.1.1.5
   2-Acyl-sn-glycero-3-phosphoethanolamine (n-C14:1) + Water -> sn-Glycero-3-phosphoethanolamine + proton + tetradecenoate (n-C14:1)  (cytosol)
   Genes: ECP030186713_RS21955

179. Lysophospholipase L2 (2-acylglycerophosphoethanolamine, n-C16:0), EC 3.1.1.5
   2-Acyl-sn-glycero-3-phosphoethanolamine (n-C16:0) + Water -> sn-Glycero-3-phosphoethanolamine + proton + Hexadecanoate (n-C16:0)  (cytosol)
   Genes: ECP030186713_RS21955

180. Lysophospholipase L2 (2-acylglycerophosphoethanolamine, n-C16:1), EC 3.1.1.5
   2-Acyl-sn-glycero-3-phosphoethanolamine (n-C16:1) + Water -> sn-Glycero-3-phosphoethanolamine + proton + Hexadecenoate (n-C16:1)  (cytosol)
   Genes: ECP030186713_RS21955

181. Lysophospholipase L2 (2-acylglycerophosphoethanolamine, n-C18:0), EC 3.1.1.5
   2-Acyl-sn-glycero-3-phosphoethanolamine (n-C18:0) + Water -> sn-Glycero-3-phosphoethanolamine + proton + octadecanoate (n-C18:0)  (cytosol)
   Genes: ECP030186713_RS21955

182. Lysophospholipase L2 (2-acylglycerophosphoethanolamine, n-C18:1), EC 3.1.1.5
   2-Acyl-sn-glycero-3-phosphoethanolamine (n-C18:1) + Water -> sn-Glycero-3-phosphoethanolamine + proton + octadecenoate (n-C18:1)  (cytosol)
   Genes: ECP030186713_RS21955

183. Lysophospholipase L2 (2-acylglycerophosphoglycerol, n-C12:0), EC 3.1.1.5
   2-Acyl-sn-glycero-3-phosphoglycerol (n-C12:0) + Water -> laurate + Glycerophosphoglycerol + proton  (cytosol)
   Genes: ECP030186713_RS21955

184. Lysophospholipase L2 (2-acylglycerophosphoglycerol, n-C14:0), EC 3.1.1.5
   2-Acyl-sn-glycero-3-phosphoglycerol (n-C14:0) + Water -> Glycerophosphoglycerol + proton + tetradecanoate (n-C14:0)  (cytosol)
   Genes: ECP030186713_RS21955

185. Lysophospholipase L2 (2-acylglycerophosphoglycerol, n-C14:1), EC 3.1.1.5
   2-Acyl-sn-glycero-3-phosphoglycerol (n-C14:1) + Water -> Glycerophosphoglycerol + proton + tetradecenoate (n-C14:1)  (cytosol)
   Genes: ECP030186713_RS21955

186. Lysophospholipase L2 (2-acylglycerophosphoglycerol, n-C16:0), EC 3.1.1.5
   2-Acyl-sn-glycero-3-phosphoglycerol (n-C16:0) + Water -> Glycerophosphoglycerol + proton + Hexadecanoate (n-C16:0)  (cytosol)
   Genes: ECP030186713_RS21955

187. Lysophospholipase L2 (2-acylglycerophosphoglycerol, n-C16:1), EC 3.1.1.5
   2-Acyl-sn-glycero-3-phosphoglycerol (n-C16:1) + Water -> Glycerophosphoglycerol + proton + Hexadecenoate (n-C16:1)  (cytosol)
   Genes: ECP030186713_RS21955

188. Lysophospholipase L2 (2-acylglycerophosphoglycerol, n-C18:0), EC 3.1.1.5
   2-Acyl-sn-glycero-3-phosphoglycerol (n-C18:0) + Water -> Glycerophosphoglycerol + proton + octadecanoate (n-C18:0)  (cytosol)
   Genes: ECP030186713_RS21955

189. Lysophospholipase L2 (2-acylglycerophosphoglycerol, n-C18:1), EC 3.1.1.5
   2-Acyl-sn-glycero-3-phosphoglycerol (n-C18:1) + Water -> Glycerophosphoglycerol + proton + octadecenoate (n-C18:1)  (cytosol)
   Genes: ECP030186713_RS21955

Subsystem: Glycerophospholipid metabolism